One subsystem of Lactobacillus crispatus strain UMNLC4 (Tjmoutinho/Lactobacillus), a genome-scale metabolic model of Lactobacillus crispatus: 7 reactions and 2 genes.
The model file names no subsystems; reactions are grouped by the subsystem or pathway that their identifiers have in BiGG, VMH, KEGG or MetaCyc, so a group may be only a fragment of its pathway.

1. rxn04723, EC 1.2.1.-
   H2O + NAD + 3-Methylsalicylaldehyde ⇌ NADH + 2 H+ + 3-Methylsalicylate  (cytosol)
   Genes: 47770__SBML_DOTESBML_DOT__peg_._725

2. (2-naphthyl)methanol:NAD+ oxidoreductase, EC 1.1.1.1
   NAD + (2-Naphthyl)methanol ⇌ NADH + H+ + 2-Naphthaldehyde  (cytosol)
   Genes: 47770__SBML_DOTESBML_DOT__peg_._1218

3. rxn04737, EC 1.2.1.-
   H2O + NAD + 2-Naphthaldehyde ⇌ NADH + 2 H+ + 2-Naphthoic acid  (cytosol)
   Genes: 47770__SBML_DOTESBML_DOT__peg_._725

4. salicylaldehyde:NAD+ oxidoreductase, EC 1.2.1.-, 1.2.1.65
   H2O + NAD + Salicylaldehyde ⇌ NADH + 2 H+ + SALC  (cytosol)
   Genes: 47770__SBML_DOTESBML_DOT__peg_._725

5. 1-hydroxymethylnaphthalene:NAD+ oxidoreductase, EC 1.1.1.1
   NAD + 1-Naphthalenemethanol ⇌ NADH + H+ + 1-Naphthaldehyde  (cytosol)
   Genes: 47770__SBML_DOTESBML_DOT__peg_._1218

6. rxn04727, EC 1.2.1.-
   H2O + NAD + 1-Naphthaldehyde ⇌ NADH + 2 H+ + 1-Naphthoic acid  (cytosol)
   Genes: 47770__SBML_DOTESBML_DOT__peg_._725

7. rxn04744, EC 1.2.1.-
   H2O + NAD + 4-Hydroxymethylsalicylaldehyde ⇌ NADH + 2 H+ + 4-Hydroxymethylsalicylate  (cytosol)
   Genes: 47770__SBML_DOTESBML_DOT__peg_._725

Subsystem: Naphthalene degradation